One subsystem of SRR9222112.asm1 (Gibbons-Lab/2021_microbiome_course_data), a genome-scale metabolic model of an organism or community that the file does not name: 6 reactions and 6 genes.
The model file names no subsystems; reactions are grouped by the subsystem or pathway that their identifiers have in BiGG, VMH, KEGG or MetaCyc, so a group may be only a fragment of its pathway.

1. Iron transport from ferric dicitrate via ABC system  periplasm
   ATP [cytosol] + Fe(III)dicitrate [periplasm] + H2O [cytosol] => ADP [cytosol] + Fe(III)dicitrate [cytosol] + H+ [cytosol] + Phosphate [cytosol]
   Genes: (k79_30_10 and k79_30_11) or (k79_44_10 and k79_44_11) or (k79_44_11 and k79_44_9)

2. Ferric dicitrate chelation
   2 Citrate + Iron (Fe3+) <=> Fe(III)dicitrate  (cytosol)
   Genes: none (spontaneous)

3. Ferrypioverdine  Pputida specific  Ton dependent transport
   Ferrypyoverdine P putida KT2440 specific [extracellular space] + H+ [periplasm] => Ferrypyoverdine P putida KT2440 specific [periplasm] + H+ [cytosol]

4. Ferrypyoverdine  dissociation reduction  Pputida specific
   2 Ferrypyoverdine P putida KT2440 specific + Reduced pyrroloquinoline-quinone <=> 2 Fe2+ + 2 H+ + Pyrroloquinoline-quinone + 2 Pyoverdine P putida specific  (periplasm)

5. Pyoverdine export system
   ATP [cytosol] + H2O [cytosol] + Pyoverdine P putida specific [periplasm] => ADP [cytosol] + H+ [cytosol] + Phosphate [cytosol] + Pyoverdine P putida specific [extracellular space]
   Genes: k79_17_20

6. Ferripyoverdine complex formation  P putida KT2440 specific
   Iron (Fe3+) + Pyoverdine P putida specific <=> Ferrypyoverdine P putida KT2440 specific  (extracellular space)
   Genes: none (spontaneous)

Subsystem: Iron uptake and metabolism